A KEGG organism pathway
Organism: Mycobacterium sp. djl-10 (Prokaryotes > Bacteria > Actinomycetota > Mycobacterium)
Projected from a reference pathway through KEGG orthologs, so not all of it need apply to this organism.
Only part of this genome's gene assignments is listed here.

Reactions
- (1R,6R)-6-Hydroxy-2-succinylcyclohexa-2,4-diene-1-carboxylate => 2-Succinylbenzoate. 2-Succinylbenzoate + H2O <=> (1R,6R)-6-Hydroxy-2-succinylcyclohexa-2,4-diene-1-carboxylate (R04031, EC 4.2.1.113). Catalysed by o-succinylbenzoate synthase: BCA37_06900.
- 2-Succinylbenzoyl-CoA <=> 1,4-Dihydroxy-2-naphthoyl-CoA. 2-Succinylbenzoyl-CoA <=> 1,4-Dihydroxy-2-naphthoyl-CoA + H2O (R07263, EC 4.1.3.36). Catalysed by naphthoate synthase: BCA37_06860.
- 1,4-Dihydroxy-2-naphthoyl-CoA => 1,4-Dihydroxy-2-naphthoate. 1,4-Dihydroxy-2-naphthoyl-CoA + H2O <=> 1,4-Dihydroxy-2-naphthoate + CoA (R07262, EC 3.1.2.28). Catalysed by 1,4-dihydroxy-2-naphthoyl-CoA hydrolase: BCA37_16330.

The pathway described above: Ubiquinone and other terpenoid-quinone biosynthesis - Mycobacterium sp. djl-10
KEGG pathway myj00130
Class: Metabolism > Metabolism of cofactors and vitamins
